Fatty acid synthesis in an organism or community that the file does not name
Subsystem of P2_C2 (Mvgnu/glyclact), a genome-scale metabolic model of an organism or community that the file does not name. It holds 4 reactions and 4 genes.
The model file names no subsystems; reactions are grouped by the subsystem or pathway that their identifiers have in BiGG, VMH, KEGG or MetaCyc, so a group may be only a fragment of its pathway.

reaction | equation | compartment | EC | gene rule | PMID
Fatty acid biosynthesis (n-C14:1) | Dodecanoyl-ACP (n-C12:0ACP) + 2 H+ + Malonyl-[acyl-carrier protein] + NADPH → Acyl carrier protein + CO2 + H2O + NADP+ + Cis-tetradec-7-enoyl-[acyl-carrier protein] (n-C14:1) | cytosol | - | IIHBOHIA_00100 | -
B-ketoacyl synthetase (octadecanoate) | Acetyl-CoA + 23 H+ + 8 Malonyl CoA + 16 NADPH → 8 CO2 + 9 CoA + 7 H2O + 16 NADP+ + Octadecanoate (n-C18:0) | cytosol | 2.3.1.41 | (IIHBOHIA_01365 and IIHBOHIA_02170) or (IIHBOHIA_00988 and IIHBOHIA_01365 and IIHBOHIA_02170) | -
B-ketoacyl synthetase (n-C18:1) | Acetyl-CoA + 22 H+ + 8 Malonyl CoA + 15 NADPH → 8 CO2 + 9 CoA + 7 H2O + 15 NADP+ + Octadecenoate (n-C18:1) | cytosol | - | (IIHBOHIA_01365 and IIHBOHIA_02170) or (IIHBOHIA_00988 and IIHBOHIA_01365 and IIHBOHIA_02170) | -
B-ketoacyl synthetase (n-C16:1) | Acetyl-CoA + 19 H+ + 7 Malonyl CoA + 13 NADPH → 7 CO2 + 8 CoA + 6 H2O + Hexadecenoate (n-C16:1) + 13 NADP+ | cytosol | - | (IIHBOHIA_01365 and IIHBOHIA_02170) or (IIHBOHIA_00988 and IIHBOHIA_01365 and IIHBOHIA_02170) | -

Genes: IIHBOHIA_00100, IIHBOHIA_01365, IIHBOHIA_02170, IIHBOHIA_00988